Pathway: Tryptophan metabolism - Klebsiella variicola 342
KEGG pathway kpe00380
Organism: Klebsiella variicola 342 (Prokaryotes > Bacteria > Enterobacteria > Klebsiella)
Projected from a reference pathway through KEGG orthologs, so not all of it need apply to this organism.
Class: Metabolism > Amino acid metabolism

[Reactions]
* 3-Hydroxyanthranilate => Cinnavalininate. 2 3-Hydroxyanthranilate + 4 Oxygen <=> Cinnavalininate + 2 Superoxide + 2 Hydrogen peroxide + 2 H+ (R02670, EC 1.11.1.21, 1.11.1.6). Catalysed by catalase: katE (KPK_3205), KPK_2233; catalase-peroxidase: katG (KPK_2536).
* Indolepyruvate => Indole-3-acetaldehyde. Indolepyruvate <=> Indole-3-acetaldehyde + CO2 (R01974, EC 4.1.1.74). Catalysed by indolepyruvate decarboxylase: ipdC (KPK_1400).
* (Indol-3-yl)acetamide => Indole-3-acetate. (Indol-3-yl)acetamide + H2O <=> Indole-3-acetate + Ammonia (R03096, EC 3.5.1.4). Catalysed by amidase: KPK_2671.
* 3-Indoleacetonitrile => (Indol-3-yl)acetamide. (Indol-3-yl)acetamide <=> 3-Indoleacetonitrile + H2O (R04020, EC 4.2.1.84). Catalysed by nitrile hydratase subunit alpha: nthA (KPK_2672); nitrile hydratase subunit beta: nthB (KPK_2673).
* 2-Oxoadipate => Glutaryl-CoA. 2-Oxoadipate + CoA + NAD+ <=> Glutaryl-CoA + CO2 + NADH + H+ (R01933, EC 1.2.1.-). Catalysed by dihydrolipoyl dehydrogenase: lpdA (KPK_4619), acoD (KPK_4463); 2-oxoglutarate dehydrogenase E2 component (dihydrolipoamide succinyltransferase): sucB (KPK_3837).
* Crotonoyl-CoA => (S)-3-Hydroxybutanoyl-CoA. (S)-3-Hydroxybutanoyl-CoA <=> Crotonoyl-CoA + H2O (R03026, EC 4.2.1.17). Catalysed by enoyl-CoA hydratase: paaF (KPK_2995); 3-hydroxyacyl-CoA dehydrogenase / enoyl-CoA hydratase / 3-hydroxybutyryl-CoA epimerase: fadJ (KPK_1416); 3-hydroxyacyl-CoA dehydrogenase / enoyl-CoA hydratase / 3-hydroxybutyryl-CoA epimerase / enoyl-CoA isomerase: fadB (KPK_5333).
* (S)-3-Hydroxybutanoyl-CoA => Acetoacetyl-CoA. (S)-3-Hydroxybutanoyl-CoA + NAD+ <=> Acetoacetyl-CoA + NADH + H+ (R01975, EC 1.1.1.35). Catalysed by 3-hydroxyacyl-CoA dehydrogenase / enoyl-CoA hydratase / 3-hydroxybutyryl-CoA epimerase: fadJ; 3-hydroxyacyl-CoA dehydrogenase / enoyl-CoA hydratase / 3-hydroxybutyryl-CoA epimerase / enoyl-CoA isomerase: fadB.
* Acetoacetyl-CoA => Acetyl-CoA. 2 Acetyl-CoA <=> CoA + Acetoacetyl-CoA (R00238, EC 2.3.1.9). Catalysed by acetyl-CoA C-acetyltransferase: KPK_2276, KPK_2972, KPK_0844.
